One subsystem of iNP636_Coleaginosus_ATCC20509 (nhungpham1707/Cutaneo_GEM), a genome-scale metabolic model of Yarrowia lipolytica CLIB122: 479 reactions (part 2 of 2).
The model file names no subsystems; reactions are grouped by the subsystem or pathway that their identifiers have in BiGG, VMH, KEGG or MetaCyc, so a group may be only a fragment of its pathway.

reaction | equation | compartment | EC | gene rule | PMID
glycine transport | L-glycine [[extracellular]] + H+ [[extracellular]] <-> L-glycine [[cytoplasm]] + H+ [[cytoplasm]] | several | - | - | -
glycine transport | L-glycine [[cytoplasm]] + H+ [[cytoplasm]] <-> L-glycine [[mitochondrion]] + H+ [[mitochondrion]] | several | - | - | -
glycoaldehyde transport | glycolaldehyde [[extracellular]] <-> glycolaldehyde [[cytoplasm]] | several | - | - | -
glycoaldehyde transport | glycolaldehyde [[cytoplasm]] <-> glycolaldehyde [[mitochondrion]] | several | - | - | -
glycogen vacuolar 'transport' via autophagy | glycogen [[cytoplasm]] -> glycogen [[vacuole]] | several | - | - | -
glyoxylate transport | glyoxylate [[cytoplasm]] <-> glyoxylate [[extracellular]] | several | - | - | -
glyoxylate transport | glyoxylate [[cytoplasm]] <-> glyoxylate [[peroxisome]] | several | - | - | -
GTP/GDP translocase | GDP [[mitochondrion]] + GTP [[cytoplasm]] + H+ [[cytoplasm]] -> GDP [[cytoplasm]] + GTP [[mitochondrion]] + H+ [[mitochondrion]] | several | - | - | -
guanine transport | guanine [[extracellular]] + H+ [[extracellular]] <-> guanine [[cytoplasm]] + H+ [[cytoplasm]] | several | - | - | -
guanine transport | guanine [[cytoplasm]] <-> guanine [[mitochondrion]] | several | - | - | -
guanosine transport | guanosine [[extracellular]] + H+ [[extracellular]] -> guanosine [[cytoplasm]] + H+ [[cytoplasm]] | several | - | - | -
guanosine transport | guanosine [[cytoplasm]] + H+ [[cytoplasm]] <-> guanosine [[mitochondrion]] + H+ [[mitochondrion]] | several | - | - | -
H2O transport | H2O [[cytoplasm]] <-> H2O [[endoplasmic reticulum]] | several | - | - | -
H2O transport | H2O [[extracellular]] <-> H2O [[cytoplasm]] | several | - | - | -
H2O transport | H2O [[cytoplasm]] <-> H2O [Golgi] [[Golgi]] | several | - | - | -
H2O transport | H2O [[cytoplasm]] <-> H2O [[mitochondrion]] | several | - | - | -
H2O transport | H2O [[nucleus]] <-> H2O [[cytoplasm]] | several | - | - | -
H2O transport | H2O [[cytoplasm]] <-> H2O [[peroxisome]] | several | - | - | -
H2O transport | H2O [[cytoplasm]] <-> H2O [[vacuole]] | several | - | - | -
H2O transport | H2O [[cytoplasm]] <-> H2O [[lipid particle]] | several | - | - | -
hexacosanoyl-CoA transport | hexacosanoyl-CoA [[cytoplasm]] <-> hexacosanoyl-CoA [[endoplasmic reticulum]] | several | - | - | -
hexadecanoate (n-C16:0) transport | palmitate [[extracellular]] -> palmitate [[cytoplasm]] | several | - | - | -
fatty acid transport | palmitate [[cytoplasm]] -> palmitate [[peroxisome]] | several | - | - | -
hexadecenoate (n-C16:1) transport | palmitoleate [[extracellular]] -> palmitoleate [[cytoplasm]] | several | - | - | -
fatty acid transport | palmitoleate [[cytoplasm]] -> palmitoleate [[peroxisome]] | several | - | - | -
histidine transport | L-histidine [[mitochondrion]] + H+ [[mitochondrion]] <-> L-histidine [[cytoplasm]] + H+ [[cytoplasm]] | several | - | - | -
L-histidine transport | L-histidine [[cytoplasm]] + H+ [[vacuole]] -> L-histidine [[vacuole]] + H+ [[cytoplasm]] | several | - | - | -
L-histidine transport | L-histidine [[extracellular]] + H+ [[extracellular]] <-> L-histidine [[cytoplasm]] + H+ [[cytoplasm]] | several | - | - | -
hydrogen peroxide transport | hydrogen peroxide [[cytoplasm]] <-> hydrogen peroxide [[nucleus]] | several | - | - | -
hydroxymethylglutaryl-CoA transport | 3-hydroxy-3-methylglutaryl-CoA [[cytoplasm]] <-> 3-hydroxy-3-methylglutaryl-CoA [[mitochondrion]] | several | - | - | -
hypoxanthine transport | hypoxanthine [[extracellular]] + H+ [[extracellular]] <-> hypoxanthine [[cytoplasm]] + H+ [[cytoplasm]] | several | - | - | -
indole-3-acetaldehyde transport | indol-3-ylacetaldehyde [[cytoplasm]] <-> indol-3-ylacetaldehyde [[mitochondrion]] | several | - | - | -
indole-3-acetaldehyde transport | indol-3-ylacetaldehyde [[cytoplasm]] <-> indol-3-ylacetaldehyde [[extracellular]] | several | - | - | -
indole-3-acetate transport | indole-3-acetate [[cytoplasm]] <-> indole-3-acetate [[mitochondrion]] | several | - | - | -
inosine transport | inosine [[extracellular]] + H+ [[extracellular]] -> inosine [[cytoplasm]] + H+ [[cytoplasm]] | several | - | - | -
inositol hexakisphosphate transport | myo-inositol hexakisphosphate [[cytoplasm]] <-> myo-inositol hexakisphosphate [[nucleus]] | several | - | - | -
inositol phosphomannosylinositol phosphoceramide transport | inositol phosphomannosylinositol phosphoceramide [[cytoplasm]] <-> inositol phosphomannosylinositol phosphoceramide [Golgi] [[Golgi]] | several | - | - | -
inositol transport | myo-inositol [[extracellular]] + H+ [[extracellular]] -> myo-inositol [[cytoplasm]] + H+ [[cytoplasm]] | several | - | - | -
myo-inositol transport | myo-inositol [[cytoplasm]] <-> myo-inositol [[mitochondrion]] | several | - | - | -
iron (II) transport | iron(2+) [[cytoplasm]] -> iron(2+) [[mitochondrion]] | several | - | - | -
isoamyl acetate transport | isoamyl acetate [[cytoplasm]] -> isoamyl acetate [[extracellular]] | several | - | - | -
isoamyl alcohol transport | isoamylol [[cytoplasm]] <-> isoamylol [[extracellular]] | several | - | - | -
isoamyl alcohol transport | isoamylol [[cytoplasm]] <-> isoamylol [[mitochondrion]] | several | - | - | -
isobutyl acetate transport | isobutyl acetate [[cytoplasm]] -> isobutyl acetate [[extracellular]] | several | - | - | -
isobutyl alcohol transport | isobutanol [[cytoplasm]] <-> isobutanol [[extracellular]] | several | - | - | -
isobutyl alcohol transport | isobutanol [[cytoplasm]] <-> isobutanol [[mitochondrion]] | several | - | - | -
isopentenyl diphosphate transport | isopentenyl diphosphate [[cytoplasm]] <-> isopentenyl diphosphate [[mitochondrion]] | several | - | - | -
L homocysteine transport | L-homocysteine [[cytoplasm]] + H+ [[cytoplasm]] <-> L-homocysteine [[peroxisome]] + H+ [[peroxisome]] | several | - | - | -
L-alanine transport | L-alanine [[mitochondrion]] -> L-alanine [[cytoplasm]] | several | - | - | -
L-alanine transport | L-alanine [[extracellular]] + H+ [[extracellular]] <-> L-alanine [[cytoplasm]] + H+ [[cytoplasm]] | several | - | - | -
L-arabinitol transport | L-arabinitol [[extracellular]] <-> L-arabinitol [[cytoplasm]] | several | - | - | -
L-arabinoase transport | L-arabinose [[extracellular]] <-> L-arabinose [[cytoplasm]] | several | - | - | -
L-arganine transport | L-arginine [[extracellular]] + H+ [[extracellular]] <-> L-arginine [[cytoplasm]] + H+ [[cytoplasm]] | several | - | - | -
arginine transport | L-arginine [[cytoplasm]] + H+ [[cytoplasm]] <-> L-arginine [[mitochondrion]] + H+ [[mitochondrion]] | several | - | - | -
L-arganine transport | L-arginine [[cytoplasm]] + H+ [[vacuole]] -> L-arginine [[vacuole]] + H+ [[cytoplasm]] | several | - | - | -
L-asparagine transport | L-asparagine [[extracellular]] + H+ [[extracellular]] <-> L-asparagine [[cytoplasm]] + H+ [[cytoplasm]] | several | - | - | -
asparagine transport | L-asparagine [[cytoplasm]] + H+ [[cytoplasm]] <-> L-asparagine [[mitochondrion]] + H+ [[mitochondrion]] | several | - | - | -
L-asparagine transport | L-asparagine [[cytoplasm]] + H+ [[vacuole]] -> L-asparagine [[vacuole]] + H+ [[cytoplasm]] | several | - | - | -
L-asparagine transport | L-asparagine [[vacuole]] + H+ [[vacuole]] -> L-asparagine [[cytoplasm]] + H+ [[cytoplasm]] | several | - | - | -
L-aspartate transport | L-aspartate [[vacuole]] + H+ [[vacuole]] -> L-aspartate [[cytoplasm]] + H+ [[cytoplasm]] | several | - | - | -
aspartate oxidase | FAD [[mitochondrion]] + L-aspartate [[cytoplasm]] -> FADH2 [[mitochondrion]] + iminoaspartic acid [[cytoplasm]] + H+ [[cytoplasm]] | several | - | - | -
aspartate-glutamate transporter | L-aspartate [[cytoplasm]] + L-glutamate [[peroxisome]] <-> L-aspartate [[peroxisome]] + L-glutamate [[cytoplasm]] | several | - | - | -
L-glutamate transport | L-glutamate [[cytoplasm]] + H+ [[cytoplasm]] <-> L-glutamate [[nucleus]] + H+ [[nucleus]] | several | - | - | -
L-glutamate transport | L-glutamate [[cytoplasm]] + hydroxide [[mitochondrion]] -> L-glutamate [[mitochondrion]] + hydroxide [[cytoplasm]] | several | - | - | -
phosphate transport | phosphate [[cytoplasm]] + hydroxide [[mitochondrion]] <-> phosphate [[mitochondrion]] + hydroxide [[cytoplasm]] | several | - | - | -
L-glutamate transport | L-glutamate [[extracellular]] + H+ [[extracellular]] <-> L-glutamate [[cytoplasm]] + H+ [[cytoplasm]] | several | - | - | -
L-aspartate transport | L-aspartate [[extracellular]] + H+ [[extracellular]] <-> L-aspartate [[cytoplasm]] + H+ [[cytoplasm]] | several | - | - | -
L-carnitine transport | (R)-carnitine [[mitochondrion]] -> (R)-carnitine [[cytoplasm]] | several | - | - | -
L-cystine transport | L-cysteine [[extracellular]] + H+ [[extracellular]] <-> L-cysteine [[cytoplasm]] + H+ [[cytoplasm]] | several | - | - | -
L-cystine transport | L-cystine [[vacuole]] + H+ [[vacuole]] -> L-cystine [[cytoplasm]] + H+ [[cytoplasm]] | several | - | - | -
L-erythro-4-hydroxyglutamate transport | erythro-4-hydroxy-L-glutamic acid [[cytoplasm]] <-> erythro-4-hydroxy-L-glutamic acid [[mitochondrion]] | several | - | - | -
L-erythro-4-hydroxyglutamate transport | erythro-4-hydroxy-L-glutamic acid [[cytoplasm]] <-> erythro-4-hydroxy-L-glutamic acid [[peroxisome]] | several | - | - | -
L-glutamate transport | L-glutamate [[vacuole]] + H+ [[vacuole]] -> L-glutamate [[cytoplasm]] + H+ [[cytoplasm]] | several | - | - | -
L-glutamine transport | L-glutamine [[extracellular]] + H+ [[extracellular]] <-> L-glutamine [[cytoplasm]] + H+ [[cytoplasm]] | several | - | - | -
L-glutamine transport | L-glutamine [[cytoplasm]] + H+ [[cytoplasm]] <-> L-glutamine [[nucleus]] + H+ [[nucleus]] | several | - | - | -
L-glutamine transport | L-glutamine [[cytoplasm]] + H+ [[vacuole]] -> L-glutamine [[vacuole]] + H+ [[cytoplasm]] | several | - | - | -
L-glutamine transport | L-glutamine [[vacuole]] + H+ [[vacuole]] -> L-glutamine [[cytoplasm]] + H+ [[cytoplasm]] | several | - | - | -
L-isoleucine transport | L-isoleucine [[mitochondrion]] -> L-isoleucine [[cytoplasm]] | several | - | - | -
L-isoleucine transport | L-isoleucine [[vacuole]] <-> L-isoleucine [[cytoplasm]] | several | - | - | -
L-isoleucine transport | L-isoleucine [[cytoplasm]] + H+ [[vacuole]] -> L-isoleucine [[vacuole]] + H+ [[cytoplasm]] | several | - | - | -
L-isoleucine transport | L-isoleucine [[vacuole]] + H+ [[vacuole]] -> L-isoleucine [[cytoplasm]] + H+ [[cytoplasm]] | several | - | - | -
L-isoleucine transport | L-isoleucine [[extracellular]] + H+ [[extracellular]] <-> L-isoleucine [[cytoplasm]] + H+ [[cytoplasm]] | several | - | - | -
L-lactate transport | (S)-lactate [[extracellular]] + H+ [[extracellular]] <-> (S)-lactate [[cytoplasm]] + H+ [[cytoplasm]] | several | - | - | -
(S)-lactate:ferricytochrome-c 2-oxidoreductase | (S)-lactate [[cytoplasm]] + 2 ferricytochrome c [[mitochondrion]] -> 2 ferrocytochrome c [[mitochondrion]] + pyruvate [[cytoplasm]] | several | - | - | -
L-lactate transport | (S)-lactate [[cytoplasm]] <-> (S)-lactate [[mitochondrion]] | several | - | - | -
L-leucine transport | L-leucine [[extracellular]] + H+ [[extracellular]] <-> L-leucine [[cytoplasm]] + H+ [[cytoplasm]] | several | - | - | -
L-leucine transport | L-leucine [[vacuole]] <-> L-leucine [[cytoplasm]] | several | - | - | -
L-leucine transport | L-leucine [[cytoplasm]] + H+ [[vacuole]] -> L-leucine [[vacuole]] + H+ [[cytoplasm]] | several | - | - | -
L-leucine transport | L-leucine [[vacuole]] + H+ [[vacuole]] -> L-leucine [[cytoplasm]] + H+ [[cytoplasm]] | several | - | - | -
L-lysine transport | L-lysine [[extracellular]] + H+ [[extracellular]] <-> L-lysine [[cytoplasm]] + H+ [[cytoplasm]] | several | - | - | -
L-lysine transport | L-lysine [[cytoplasm]] + H+ [[vacuole]] -> L-lysine [[vacuole]] + H+ [[cytoplasm]] | several | - | - | -
lysine transport | L-lysine [[cytoplasm]] + H+ [[cytoplasm]] <-> L-lysine [[mitochondrion]] + H+ [[mitochondrion]] | several | - | - | -
L-methionine transport | L-methionine [[extracellular]] + H+ [[extracellular]] <-> L-methionine [[cytoplasm]] + H+ [[cytoplasm]] | several | - | - | -
methionine transport | L-methionine [[mitochondrion]] + H+ [[mitochondrion]] <-> L-methionine [[cytoplasm]] + H+ [[cytoplasm]] | several | - | - | -
L-phenylalanine transport | L-phenylalanine [[extracellular]] + H+ [[extracellular]] <-> L-phenylalanine [[cytoplasm]] + H+ [[cytoplasm]] | several | - | - | -
phenylalanine transport | L-phenylalanine [[mitochondrion]] + H+ [[mitochondrion]] <-> L-phenylalanine [[cytoplasm]] + H+ [[cytoplasm]] | several | - | - | -
L-proline transport | L-proline [[extracellular]] + H+ [[extracellular]] <-> L-proline [[cytoplasm]] + H+ [[cytoplasm]] | several | - | - | -
L-proline transport | L-proline [[cytoplasm]] <-> L-proline [[mitochondrion]] | several | - | - | -
L-serine transport | L-serine [[extracellular]] + H+ [[extracellular]] <-> L-serine [[cytoplasm]] + H+ [[cytoplasm]] | several | - | - | -
L-serine transport | L-serine [[cytoplasm]] <-> L-serine [[endoplasmic reticulum]] | several | - | - | -
serine transport | L-serine [[cytoplasm]] + H+ [[cytoplasm]] <-> L-serine [[mitochondrion]] + H+ [[mitochondrion]] | several | - | - | -
L-sorbitol transport | L-glucitol [[extracellular]] <-> L-glucitol [[cytoplasm]] | several | - | - | -
L-sorbose transport | L-sorbose [[extracellular]] <-> L-sorbose [[cytoplasm]] | several | - | - | -
L-threonine transport | L-threonine [[extracellular]] + H+ [[extracellular]] <-> L-threonine [[cytoplasm]] + H+ [[cytoplasm]] | several | - | - | -
threonine transport | L-threonine [[cytoplasm]] + H+ [[cytoplasm]] <-> L-threonine [[mitochondrion]] + H+ [[mitochondrion]] | several | - | - | -
L-tryptophan transport | L-tryptophan [[extracellular]] + H+ [[extracellular]] <-> L-tryptophan [[cytoplasm]] + H+ [[cytoplasm]] | several | - | - | -
tryptophan transport | L-tryptophan [[cytoplasm]] + H+ [[cytoplasm]] <-> L-tryptophan [[mitochondrion]] + H+ [[mitochondrion]] | several | - | - | -
L-tyrosine transport | L-tyrosine [[extracellular]] + H+ [[extracellular]] <-> L-tyrosine [[cytoplasm]] + H+ [[cytoplasm]] | several | - | - | -
L-tyrosine transport | L-tyrosine [[vacuole]] <-> L-tyrosine [[cytoplasm]] | several | - | - | -
L-tyrosine transport | L-tyrosine [[cytoplasm]] + H+ [[vacuole]] -> L-tyrosine [[vacuole]] + H+ [[cytoplasm]] | several | - | - | -
L-tyrosine transport | L-tyrosine [[vacuole]] + H+ [[vacuole]] -> L-tyrosine [[cytoplasm]] + H+ [[cytoplasm]] | several | - | - | -
tyrosine transport | L-tyrosine [[cytoplasm]] + H+ [[cytoplasm]] <-> L-tyrosine [[mitochondrion]] + H+ [[mitochondrion]] | several | - | - | -
tyrosine transport | L-tyrosine [[cytoplasm]] + H+ [[cytoplasm]] <-> L-tyrosine [[peroxisome]] + H+ [[peroxisome]] | several | - | - | -
L-valine transport | L-valine [[extracellular]] + H+ [[extracellular]] <-> L-valine [[cytoplasm]] + H+ [[cytoplasm]] | several | - | - | -
valine transport | L-valine [[cytoplasm]] + H+ [[cytoplasm]] <-> L-valine [[mitochondrion]] + H+ [[mitochondrion]] | several | - | - | -
lanosterol transport | lanosterol [[extracellular]] <-> lanosterol [[cytoplasm]] | several | - | - | -
maltose transport | maltose [[extracellular]] + H+ [[extracellular]] -> maltose [[cytoplasm]] + H+ [[cytoplasm]] | several | - | - | -
mannan transport | mannan [[cytoplasm]] <-> mannan [[endoplasmic reticulum]] | several | - | - | -
melibiose transport | melibiose [[extracellular]] + H+ [[extracellular]] -> melibiose [[cytoplasm]] + H+ [[cytoplasm]] | several | - | - | -
N,N'-diformyldityrosine transport | N,N'-diformyldityrosine [[cytoplasm]] -> N,N'-diformyldityrosine [[extracellular]] | several | - | - | -
NAD transport | NAD [[cytoplasm]] <-> NAD [[mitochondrion]] | several | - | - | -
NAD transport | dAMP [[cytoplasm]] + NAD [[cytoplasm]] <-> dAMP [[mitochondrion]] + NAD [[mitochondrion]] | several | - | - | -
NAD transport | AMP [[cytoplasm]] + NAD [[cytoplasm]] <-> AMP [[mitochondrion]] + NAD [[mitochondrion]] | several | - | - | -
NAD transport | dGMP [[cytoplasm]] + NAD [[cytoplasm]] <-> dGMP [[mitochondrion]] + NAD [[mitochondrion]] | several | - | - | -
NAD transport | deamido-NAD(+) [[cytoplasm]] + NAD [[cytoplasm]] <-> deamido-NAD(+) [[mitochondrion]] + NAD [[mitochondrion]] | several | - | - | -
NAD transport | NAD [[nucleus]] <-> NAD [[cytoplasm]] | several | - | - | -
NAD transport | NAD [[cytoplasm]] <-> NAD [[endoplasmic reticulum]] | several | - | - | -
NADH transport | NADH [[cytoplasm]] <-> NADH [[endoplasmic reticulum]] | several | - | - | -
NADP transport | NADP(+) [[cytoplasm]] <-> NADP(+) [[extracellular]] | several | - | - | -
NADP(+) transport | NADP(+) [[cytoplasm]] <-> NADP(+) [[endoplasmic reticulum]] | several | - | - | -
NADPH transport | NADPH [[cytoplasm]] <-> NADPH [[endoplasmic reticulum]] | several | - | - | -
NH3 transport | ammonium [[cytoplasm]] <-> ammonium [[mitochondrion]] | several | - | - | -
nicotinamide diffusion | nicotinamide [[cytoplasm]] <-> nicotinamide [[nucleus]] | several | - | - | -
nicotinate transport | nicotinate [[extracellular]] <-> nicotinate [[cytoplasm]] | several | - | - | -
NMN transport | NMN [[extracellular]] + H+ [[extracellular]] -> NMN [[cytoplasm]] + H+ [[cytoplasm]] | several | - | - | -
NMN transport | NMN [[cytoplasm]] + H+ [[cytoplasm]] <-> NMN [[mitochondrion]] + H+ [[mitochondrion]] | several | - | - | -
NMN transport | NMN [[cytoplasm]] + H+ [[cytoplasm]] <-> NMN [[nucleus]] + H+ [[nucleus]] | several | - | - | -
NMN transport | NMN [[cytoplasm]] + H+ [[cytoplasm]] <-> NMN [[peroxisome]] + H+ [[peroxisome]] | several | - | - | -
O2 transport | oxygen [[cytoplasm]] <-> oxygen [[endoplasmic reticulum]] | several | - | - | -
O2 transport | oxygen [[cytoplasm]] <-> oxygen [[mitochondrion]] | several | - | - | -
O2 transport | oxygen [[extracellular]] <-> oxygen [[cytoplasm]] | several | - | - | -
O2 transport | oxygen [[cytoplasm]] <-> oxygen [[peroxisome]] | several | - | - | -
octadecanoate (n-C18:0) transport | stearate [[extracellular]] -> stearate [[cytoplasm]] | several | - | - | -
octadecanoate (n-C18:0) transport | stearate [[cytoplasm]] <-> stearate [[peroxisome]] | several | - | - | -
octadecenoate (n-C18:1) transport | oleate [[extracellular]] -> oleate [[cytoplasm]] | several | - | - | -
octadecynoate (n-C18:2) transport | linoleic acid [[extracellular]] -> linoleic acid [[cytoplasm]] | several | - | - | -
ornithine transport | ornithine [[mitochondrion]] + H+ [[cytoplasm]] <-> ornithine [[cytoplasm]] + H+ [[mitochondrion]] | several | - | - | -
orntithine transport | ornithine [[extracellular]] + H+ [[extracellular]] <-> ornithine [[cytoplasm]] + H+ [[cytoplasm]] | several | - | - | -
oxaloacetate transport | oxaloacetate(2-) [[cytoplasm]] <-> oxaloacetate(2-) [[extracellular]] | several | - | - | -
oxaloacetate transport | oxaloacetate(2-) [[cytoplasm]] + H+ [[cytoplasm]] <-> oxaloacetate(2-) [[mitochondrion]] + H+ [[mitochondrion]] | several | - | - | -
oxidized glutathione uniport | glutathione disulfide [[extracellular]] -> glutathione disulfide [[cytoplasm]] | several | - | - | -
oxidized thioredoxin transport | YLR043C disulphide [[cytoplasm]] <-> YLR043C disulphide [[peroxisome]] | several | - | - | -
palmitoyl-CoA transport | palmitoyl-CoA [[cytoplasm]] <-> palmitoyl-CoA [[endoplasmic reticulum]] | several | - | - | -
palmitoylated protein insertion | palmitoylated protein [[cytoplasm]] <-> palmitoylated protein [[cell envelope]] | several | - | - | -
panthetheine 4'-phosphate transport | pantetheine 4'-phosphate [[cytoplasm]] <-> pantetheine 4'-phosphate [[mitochondrion]] | several | - | - | -
pantothenate transport | (R)-pantoate [[cytoplasm]] <-> (R)-pantoate [[mitochondrion]] | several | - | - | -
PAP uniport | adenosine 3',5'-bismonophosphate [[extracellular]] <-> adenosine 3',5'-bismonophosphate [[cytoplasm]] | several | - | - | -
adenosine 3',5'-bisphosphate transport | adenosine 3',5'-bismonophosphate [[cytoplasm]] <-> adenosine 3',5'-bismonophosphate [[mitochondrion]] | several | - | - | -
pentaprenyl diphosphate transport | pentaprenyl diphosphate [[cytoplasm]] <-> pentaprenyl diphosphate [[mitochondrion]] | several | - | - | -
phenethyl acetate transport | phenethyl acetate [[cytoplasm]] -> phenethyl acetate [[extracellular]] | several | - | - | -
phenylacetaldehyde transport | phenylacetaldehyde [[cytoplasm]] <-> phenylacetaldehyde [[extracellular]] | several | - | - | -
phenylacetaldehyde transport | phenylacetaldehyde [[cytoplasm]] <-> phenylacetaldehyde [[mitochondrion]] | several | - | - | -
phosphate transport | phosphate [[cytoplasm]] + H+ [[cytoplasm]] <-> phosphate [[nucleus]] + H+ [[nucleus]] | several | - | - | -
phosphate transport | phosphate [[cytoplasm]] + H+ [[cytoplasm]] <-> phosphate [[peroxisome]] + H+ [[peroxisome]] | several | - | - | -
phosphate transport | phosphate [[extracellular]] + H+ [[extracellular]] <-> phosphate [[cytoplasm]] + H+ [[cytoplasm]] | several | - | - | -
phosphate transport | phosphate [[cytoplasm]] + H+ [[cytoplasm]] <-> phosphate [[mitochondrion]] + H+ [[mitochondrion]] | several | - | - | -
phosphate transport | phosphate [[cytoplasm]] + H+ [[cytoplasm]] <-> phosphate [[vacuole]] + H+ [[vacuole]] | several | - | - | -
phosphatidyl-L-serine transport | phosphatidyl-L-serine [[cytoplasm]] <-> phosphatidyl-L-serine [Golgi] [[Golgi]] | several | - | - | -
phosphatidyl-L-serine transport | phosphatidyl-L-serine [[cytoplasm]] <-> phosphatidyl-L-serine [[mitochondrion]] | several | - | - | -
phosphatidyl-L-serine transport | phosphatidyl-L-serine [[cytoplasm]] <-> phosphatidyl-L-serine [[vacuole]] | several | - | - | -
phosphatidylcholine transport | phosphatidylcholine [[mitochondrion]] <-> phosphatidylcholine [[cytoplasm]] | several | - | - | -
phosphatidylethanolamine transport | phosphatidylethanolamine [[cytoplasm]] <-> phosphatidylethanolamine [[mitochondrion]] | several | - | - | -
phosphatidylethanolamine vacuolar transport | phosphatidylethanolamine [[cytoplasm]] <-> phosphatidylethanolamine [[vacuole]] | several | - | - | -
phospholipid translocation | phospholipid [[extracellular]] <-> phospholipid [[cytoplasm]] | several | - | - | -
potassium transport | potassium [[extracellular]] + H+ [[extracellular]] <-> potassium [[cytoplasm]] + H+ [[cytoplasm]] | several | - | - | -
protoporphyrinogen IX transport | protoporphyrinogen [[cytoplasm]] <-> protoporphyrinogen [[mitochondrion]] | several | - | - | -
PRPP transport | PRPP [[cytoplasm]] <-> PRPP [[mitochondrion]] | several | - | - | -
pyridoxine symport | pyridoxine [[extracellular]] + H+ [[extracellular]] <-> pyridoxine [[cytoplasm]] + H+ [[cytoplasm]] | several | - | - | -
pyruvate transport | pyruvate [[extracellular]] + H+ [[extracellular]] -> pyruvate [[cytoplasm]] + H+ [[cytoplasm]] | several | - | - | -
quinolinate transport | quinolinate(2-) [[cytoplasm]] <-> quinolinate(2-) [[mitochondrion]] | several | - | - | -
riboflavin transport | riboflavin [[extracellular]] + H+ [[extracellular]] -> riboflavin [[cytoplasm]] + H+ [[cytoplasm]] | several | - | - | -
riboflavin transport | riboflavin [[cytoplasm]] <-> riboflavin [[mitochondrion]] | several | - | - | -
ribose transporter | D-ribose [[extracellular]] + H+ [[extracellular]] -> D-ribose [[cytoplasm]] + H+ [[cytoplasm]] | several | - | - | -
S-adenosyl-L-methionine transport | S-adenosyl-L-methionine [[extracellular]] + H+ [[extracellular]] -> S-adenosyl-L-methionine [[cytoplasm]] + H+ [[cytoplasm]] | several | - | - | -
S-adenosyl-L-methionine transport | S-adenosyl-L-methionine [[cytoplasm]] <-> S-adenosyl-L-methionine [[mitochondrion]] | several | - | - | -
transport_S_adenosyl_L_methionine_c0_er | S-adenosyl-L-methionine [[cytoplasm]] -> S-adenosyl-L-methionine [[endoplasmic reticulum]] | several | - | - | -
S-methylmethionine permease | S-methyl-L-methionine [[extracellular]] + H+ [[extracellular]] -> S-methyl-L-methionine [[cytoplasm]] + H+ [[cytoplasm]] | several | - | - | -
sn-glycerol 3-phosphate transport | glycerol 3-phosphate [[cytoplasm]] <-> glycerol 3-phosphate [[endoplasmic reticulum]] | several | - | - | -
squalene transport | squalene [[cytoplasm]] <-> squalene [[endoplasmic reticulum]] | several | - | - | -
squalene-2,3-epoxide transport | (S)-2,3-epoxysqualene [[endoplasmic reticulum]] <-> (S)-2,3-epoxysqualene [[cytoplasm]] | several | - | - | -
succinate transport | succinate [[extracellular]] + H+ [[extracellular]] <-> succinate [[cytoplasm]] + H+ [[cytoplasm]] | several | - | - | -
succinate transport | phosphate [[mitochondrion]] + succinate [[cytoplasm]] -> phosphate [[cytoplasm]] + succinate [[mitochondrion]] | several | - | - | -
succinate-fumarate transport | fumarate [[mitochondrion]] + succinate [[cytoplasm]] -> fumarate [[cytoplasm]] + succinate [[mitochondrion]] | several | - | - | -
sucrose transport | sucrose [[extracellular]] + H+ [[extracellular]] -> sucrose [[cytoplasm]] + H+ [[cytoplasm]] | several | - | - | -
sulfate uniport | sulphate [[extracellular]] -> sulphate [[cytoplasm]] | several | - | - | -
sulfite transport | sulphite [[cytoplasm]] -> sulphite [[extracellular]] | several | - | - | -
taurine transport | taurine [[cytoplasm]] <-> taurine [[extracellular]] | several | - | - | -
tetracosanoyl-CoA transport | tetracosanoyl-CoA [[cytoplasm]] <-> tetracosanoyl-CoA [[endoplasmic reticulum]] | several | - | - | -
thiamine transport | thiamine(1+) [[extracellular]] + H+ [[extracellular]] -> thiamine(1+) [[cytoplasm]] + H+ [[cytoplasm]] | several | - | - | -
thymidine transport | thymidine [[extracellular]] + H+ [[extracellular]] -> thymidine [[cytoplasm]] + H+ [[cytoplasm]] | several | - | - | -
thymine transport | thymine [[cytoplasm]] + H+ [[extracellular]] <-> thymine [[extracellular]] + H+ [[cytoplasm]] | several | - | - | -
trans-4-hydroxy-L-proline transport | trans-4-hydroxy-L-proline [[cytoplasm]] <-> trans-4-hydroxy-L-proline [[mitochondrion]] | several | - | - | -
trehalose transporter | alpha,alpha-trehalose [[extracellular]] + H+ [[extracellular]] -> alpha,alpha-trehalose [[cytoplasm]] + H+ [[cytoplasm]] | several | - | - | -
trehalose vacuolar transport | alpha,alpha-trehalose [[cytoplasm]] + H+ [[cytoplasm]] <-> alpha,alpha-trehalose [[vacuole]] + H+ [[vacuole]] | several | - | - | -
tryptophol transport | tryptophol [[cytoplasm]] <-> tryptophol [[extracellular]] | several | - | - | -
tryptophol transport | tryptophol [[cytoplasm]] <-> tryptophol [[mitochondrion]] | several | - | - | -
UDPgalactose transport | UDP-D-galactose [[cytoplasm]] -> UDP-D-galactose [Golgi] [[Golgi]] | several | - | - | -
uracil transport | uracil [[extracellular]] + H+ [[extracellular]] -> uracil [[cytoplasm]] + H+ [[cytoplasm]] | several | - | - | -
urea transport | urea [[extracellular]] + 2 H+ [[extracellular]] <-> urea [[cytoplasm]] + 2 H+ [[cytoplasm]] | several | - | - | -
uridine transport | uridine [[extracellular]] + H+ [[extracellular]] -> uridine [[cytoplasm]] + H+ [[cytoplasm]] | several | - | - | -
UTP transport | UTP [[cytoplasm]] <-> UTP [[mitochondrion]] | several | - | - | -
xanthine transport | 9H-xanthine [[extracellular]] <-> 9H-xanthine [[cytoplasm]] | several | - | - | -
xanthosine transport | xanthosine [[extracellular]] + H+ [[extracellular]] -> xanthosine [[cytoplasm]] + H+ [[cytoplasm]] | several | - | - | -
xylitol transport | xylitol [[extracellular]] <-> xylitol [[cytoplasm]] | several | - | - | -
zymosterol transport | zymosterol [[extracellular]] <-> zymosterol [[cell envelope]] | several | - | - | -
steryl ester hydrolase | fatty acid [[cell envelope]] + zymosterol [[cell envelope]] <-> zymosterol ester [[cell envelope]] + H2O [[cytoplasm]] | several | - | - | -
zymosterol transport | zymosterol [[cell envelope]] <-> zymosterol [[cytoplasm]] | several | - | - | -
zymosterol transport | zymosterol [[cytoplasm]] <-> zymosterol [[endoplasmic reticulum]] | several | - | - | -
spermine transport | spermine [[extracellular]] + H+ [[cytoplasm]] <-> spermine [[cytoplasm]] + H+ [[extracellular]] | several | - | - | -
spermine transport | spermine [[cytoplasm]] + H+ [[vacuole]] <-> spermine [[vacuole]] + H+ [[cytoplasm]] | several | - | - | -
5-formyltetrahydrofolic acid transport | 5-formyltetrahydrofolic acid [[extracellular]] <-> 5-formyltetrahydrofolic acid [[cytoplasm]] | several | - | - | -
folic acid transport | folic acid [[extracellular]] <-> folic acid [[cytoplasm]] | several | - | - | -
(R)-mevalonate transport | (R)-mevalonate [[extracellular]] <-> (R)-mevalonate [[cytoplasm]] | several | - | - | -
glucose transport | D-glucose [[extracellular]] <-> D-glucose [[cytoplasm]] | several | - | - | -
glucose transport | D-glucose [[cytoplasm]] <-> D-glucose [[vacuole]] | several | - | - | -
(1->6)-beta-D-glucan transport | (1->6)-beta-D-glucan [[cell envelope]] <-> (1->6)-beta-D-glucan [[cytoplasm]] | several | - | - | -
butyrate perox. transport | butyrate [[cytoplasm]] <-> butyrate [[peroxisome]] | several | - | - | -
transport_acetyl_coA_C0_ER | acetyl-CoA [[cytoplasm]] <-> acetyl-CoA [[endoplasmic reticulum]] | several | - | - | -
transport_phosphate_c0_er | phosphate [[cytoplasm]] <-> phosphate [[endoplasmic reticulum]] | several | - | - | -
transport_S_adenoyl_L_homocysteine_er_c0 | S-adenosyl-L-homocysteine [[endoplasmic reticulum]] -> S-adenosyl-L-homocysteine [[cytoplasm]] | several | - | - | -
S-adenosyl-L-homocysteine transport | S-adenosyl-L-homocysteine [[cytoplasm]] <-> S-adenosyl-L-homocysteine [[mitochondrion]] | several | - | - | -
ATP synthase | ADP [[mitochondrion]] + phosphate [[mitochondrion]] + 3 H+ [[cytoplasm]] -> ATP [[mitochondrion]] + 2 H+ [[mitochondrion]] + H2O [[mitochondrion]] | several | - | - | -
ferrocytochrome-c:oxygen oxidoreductase | 2 ferricytochrome c [[mitochondrion]] + ubiquinol-6 [[mitochondrion]] + 1.5 H+ [[mitochondrion]] -> 2 ferrocytochrome c [[mitochondrion]] + ubiquinone-6 [[mitochondrion]] + 1.5 H+ [[cytoplasm]] | several | - | - | -
NADH dehydrogenase, cytosolic/mitochondrial | NADH [[cytoplasm]] + ubiquinone-6 [[mitochondrion]] + H+ [[cytoplasm]] -> NAD [[cytoplasm]] + ubiquinol-6 [[mitochondrion]] | several | - | - | -
NADH:ubiquinone oxidoreductase | NADH [[mitochondrion]] + ubiquinone-6 [[mitochondrion]] + 2.5 H+ [[mitochondrion]] -> NAD [[mitochondrion]] + ubiquinol-6 [[mitochondrion]] + 1.5 H+ [[cytoplasm]] | several | - | - | -
V-ATPase, vacuole | ATP [[vacuole]] + 2 H+ [[vacuole]] + H2O [[vacuole]] -> ADP [[vacuole]] + phosphate [[vacuole]] + 3 H+ [[cytoplasm]] | several | - | - | -
deoxyhypusine synthase, cytosolic/mitochondrial | spermidine [[cytoplasm]] + ubiquinone-6 [[mitochondrion]] + H2O [[cytoplasm]] -> 4-aminobutanal [[cytoplasm]] + trimethylenediamine [[cytoplasm]] + ubiquinol-6 [[mitochondrion]] | several | - | - | -
4-aminobutanal transport | 4-aminobutanal [[cytoplasm]] <-> 4-aminobutanal [[mitochondrion]] | several | - | - | -
glycerol transport via channel | glycerol [[cytoplasm]] <-> glycerol [[extracellular]] | several | - | - | -
glycerol transport | glycerol [[extracellular]] + H+ [[extracellular]] <-> glycerol [[cytoplasm]] + H+ [[cytoplasm]] | several | - | - | -
putrescine excretion | putrescine [[cytoplasm]] -> putrescine [[extracellular]] | several | - | - | -
putrescine transport | putrescine [[extracellular]] + H+ [[cytoplasm]] <-> putrescine [[cytoplasm]] + H+ [[extracellular]] | several | - | - | -
putrescine transport | putrescine [[cytoplasm]] + H+ [[vacuole]] <-> putrescine [[vacuole]] + H+ [[cytoplasm]] | several | - | - | -
spermidine excretion | spermidine [[cytoplasm]] -> spermidine [[extracellular]] | several | - | - | -
spermidine transport | spermidine [[extracellular]] + H+ [[cytoplasm]] <-> spermidine [[cytoplasm]] + H+ [[extracellular]] | several | - | - | -
spermidine transport | spermidine [[cytoplasm]] + H+ [[vacuole]] <-> spermidine [[vacuole]] + H+ [[cytoplasm]] | several | - | - | -
UMP transport | UMP [[cytoplasm]] <-> UMP [[nucleus]] | several | - | - | -
UMP transport | UMP [[cytoplasm]] <-> UMP [[mitochondrion]] | several | - | - | -
UTP/UMP antiport | UMP [[mitochondrion]] + UTP [[cytoplasm]] + 2 H+ [[cytoplasm]] -> UMP [[cytoplasm]] + UTP [[mitochondrion]] + 2 H+ [[mitochondrion]] | several | - | - | -

Subsystem: Transport